A KEGG organism pathway
Organism: Cellulomonas sp. JZ18 (Prokaryotes > Bacteria > Actinomycetota > Cellulomonas)
Projected from a reference pathway through KEGG orthologs, so not all of it need apply to this organism.
Only part of this genome's gene assignments is listed here.

Reaction sequence 1 (genes listed for only part of it):
1) ADP => dADP. dADP + Thioredoxin disulfide + H2O <=> Thioredoxin + ADP (R02017, EC 1.17.4.1). Catalysed by ribonucleoside-diphosphate reductase alpha chain: nrdE (GC089_16465); ribonucleoside-diphosphate reductase beta chain: nrdF (GC089_16460).
2) dADP <=> dATP. Reaction R01137.
3) New starting compound: GDP => dGDP. dGDP + Thioredoxin disulfide + H2O <=> GDP + Thioredoxin (R02019, EC 1.17.4.1). Catalysed by ribonucleoside-diphosphate reductase alpha chain: nrdE; ribonucleoside-diphosphate reductase beta chain: nrdF.
4) dGDP <=> dGTP. Reaction R01857.
5) New starting compound: CDP => dCDP. dCDP + Thioredoxin disulfide + H2O <=> Thioredoxin + CDP (R02024, EC 1.17.4.1). Catalysed by ribonucleoside-diphosphate reductase alpha chain: nrdE; ribonucleoside-diphosphate reductase beta chain: nrdF.
6) dCDP <=> dCTP. Reaction R02326.
7) New starting compound: UDP <=> dUDP. dUDP + Thioredoxin disulfide + H2O <=> Thioredoxin + UDP (R02018, EC 1.17.4.1). Catalysed by ribonucleoside-diphosphate reductase alpha chain: nrdE; ribonucleoside-diphosphate reductase beta chain: nrdF.
8) dUDP <=> dUTP. Reaction R02331.

Reaction sequence 2 (genes listed for only part of it):
1) AMP => IMP. Reaction R00181.
2) IMP => Inosine. IMP + H2O <=> Inosine + Orthophosphate (R01126, EC 3.1.3.5). Catalysed by 5'-nucleotidase: GC089_00705; 5'-nucleotidase: GC089_02830; 5'/3'-nucleotidase: GC089_03355.
3) From the substrate of step 1: AMP => Adenosine. AMP + H2O <=> Adenosine + Orthophosphate (R00183, EC 3.1.3.5). Catalysed by 5'-nucleotidase: GC089_00705; 5'-nucleotidase: GC089_02830; 5'/3'-nucleotidase: GC089_03355.
4) Adenosine => Inosine. Adenosine + H2O <=> Inosine + Ammonia (R01560, EC 3.5.4.4). Catalysed by purine-nucleoside/S-methyl-5'-thioadenosine phosphorylase / adenosine deaminase: pgeF (GC089_10580).
5) Inosine <=> Hypoxanthine. Inosine + Orthophosphate <=> Hypoxanthine + alpha-D-Ribose 1-phosphate (R01863, EC 2.4.2.1). Catalysed by purine-nucleoside/S-methyl-5'-thioadenosine phosphorylase / adenosine deaminase: pgeF.
6) Hypoxanthine => Xanthine. Reaction R01768 or R01769.
7) Xanthine => Urate. Reaction R02103 or R02107.

Reaction sequence 3 (genes listed for only part of it):
1) GMP => Guanosine. GMP + H2O <=> Guanosine + Orthophosphate (R01227, EC 3.1.3.5). Catalysed by 5'-nucleotidase: GC089_00705; 5'-nucleotidase: GC089_02830; 5'/3'-nucleotidase: GC089_03355.
2) Guanosine <=> Guanine. Guanosine + Orthophosphate <=> Guanine + alpha-D-Ribose 1-phosphate (R02147, EC 2.4.2.1). Catalysed by purine-nucleoside/S-methyl-5'-thioadenosine phosphorylase / adenosine deaminase: pgeF.
3) Guanine => Xanthine. Reaction R01676.
4) Xanthine => Urate. Reaction R02103 or R02107.

Further reactions:
N6-(1,2-Dicarboxyethyl)-AMP => AMP. N6-(1,2-Dicarboxyethyl)-AMP <=> Fumarate + AMP (R01083, EC 4.3.2.2). Catalysed by adenylosuccinate lyase: purB (GC089_17525).
Hypoxanthine => IMP. IMP + Diphosphate <=> Hypoxanthine + 5-Phospho-alpha-D-ribose 1-diphosphate (R01132, EC 2.4.2.8). Catalysed by hypoxanthine phosphoribosyltransferase: hpt (GC089_15725).
dGMP => Deoxyguanosine. dGMP + H2O <=> Deoxyguanosine + Orthophosphate (R01968, EC 3.1.3.5). Catalysed by 5'-nucleotidase: GC089_00705; 5'-nucleotidase: GC089_02830; 5'/3'-nucleotidase: GC089_03355.
Guanine => GMP. GMP + Diphosphate <=> Guanine + 5-Phospho-alpha-D-ribose 1-diphosphate (R01229, EC 2.4.2.8). Catalysed by hypoxanthine phosphoribosyltransferase: hpt.
Uracil => UMP. UMP + Diphosphate <=> Uracil + 5-Phospho-alpha-D-ribose 1-diphosphate (R00966, EC 2.4.2.9). Catalysed by pyrimidine operon attenuation protein / uracil phosphoribosyltransferase: pyrR (GC089_09110).
UMP => Uridine. UMP + H2O <=> Uridine + Orthophosphate (R00963, EC 3.1.3.5). Catalysed by 5'-nucleotidase: GC089_00705; 5'-nucleotidase: GC089_02830; 5'/3'-nucleotidase: GC089_03355.
CMP => Cytidine. CMP + H2O <=> Cytidine + Orthophosphate (R00511, EC 3.1.3.5). Catalysed by 5'-nucleotidase: GC089_00705; 5'-nucleotidase: GC089_02830; 5'/3'-nucleotidase: GC089_03355.
CMP <=> CDP. ATP + CMP <=> ADP + CDP (R00512, EC 2.7.4.25). Catalysed by CMP/dCMP kinase: cmk (GC089_08410).
dCTP => dCMP. dCTP + H2O <=> dCMP + Diphosphate (R01668, EC 3.6.1.12). Catalysed by dCTP diphosphatase: GC089_00590.
dUMP => Deoxyuridine. dUMP + H2O <=> Deoxyuridine + Orthophosphate (R02102, EC 3.1.3.5). Catalysed by 5'-nucleotidase: GC089_00705; 5'-nucleotidase: GC089_02830; 5'/3'-nucleotidase: GC089_03355.
Deoxyuridine => dUMP. ATP + Deoxyuridine <=> ADP + dUMP (R02099, EC 2.7.1.21). Catalysed by thymidine kinase: GC089_10110.
dCMP => Deoxycytidine. dCMP + H2O <=> Deoxycytidine + Orthophosphate (R01664, EC 3.1.3.5). Catalysed by 5'-nucleotidase: GC089_00705; 5'-nucleotidase: GC089_02830; 5'/3'-nucleotidase: GC089_03355.
dCMP <=> dCDP. ATP + dCMP <=> ADP + dCDP (R01665, EC 2.7.4.25). Catalysed by CMP/dCMP kinase: cmk.
dTMP => Thymidine. dTMP + H2O <=> Thymidine + Orthophosphate (R01569, EC 3.1.3.5). Catalysed by 5'-nucleotidase: GC089_00705; 5'-nucleotidase: GC089_02830; 5'/3'-nucleotidase: GC089_03355.
Thymidine => dTMP. ATP + Thymidine <=> ADP + dTMP (R01567, EC 2.7.1.21). Catalysed by thymidine kinase: GC089_10110.
Thymidine <=> Thymine. Thymidine + Orthophosphate <=> Thymine + 2-Deoxy-D-ribose 1-phosphate (R01570, EC 2.4.2.4). Catalysed by thymidine phosphorylase: GC089_13585.
Adenosine <=> Adenine. Adenosine + Orthophosphate <=> Adenine + alpha-D-Ribose 1-phosphate (R01561, EC 2.4.2.1). Catalysed by purine-nucleoside/S-methyl-5'-thioadenosine phosphorylase / adenosine deaminase: pgeF.
Xanthine => Xanthosine 5'-phosphate. Xanthosine 5'-phosphate + Diphosphate <=> Xanthine + 5-Phospho-alpha-D-ribose 1-diphosphate (R02142, EC 2.4.2.8). Catalysed by hypoxanthine phosphoribosyltransferase: hpt.
Xanthosine 5'-phosphate => Xanthosine. Xanthosine 5'-phosphate + H2O <=> Xanthosine + Orthophosphate (R02719, EC 3.1.3.5). Catalysed by 5'-nucleotidase: GC089_00705; 5'-nucleotidase: GC089_02830; 5'/3'-nucleotidase: GC089_03355.
XTP => Xanthosine 5'-phosphate. XTP + H2O <=> Xanthosine 5'-phosphate + Diphosphate (R02720, EC 3.6.1.66). Catalysed by XTP/dITP diphosphohydrolase: rdgB (GC089_11850).
dITP => 2'-Deoxyinosine 5'-phosphate. dITP + H2O <=> 2'-Deoxyinosine 5'-phosphate + Diphosphate (R03531, EC 3.6.1.66). Catalysed by XTP/dITP diphosphohydrolase: rdgB.
2'-Deoxyinosine 5'-phosphate => Deoxyinosine. 2'-Deoxyinosine 5'-phosphate + H2O <=> Deoxyinosine + Orthophosphate (R12958, EC 3.1.3.5). Catalysed by 5'-nucleotidase: GC089_00705; 5'-nucleotidase: GC089_02830; 5'/3'-nucleotidase: GC089_03355.
dAMP => Deoxyadenosine. dAMP + H2O <=> Deoxyadenosine + Orthophosphate (R02088, EC 3.1.3.5). Catalysed by 5'-nucleotidase: GC089_00705; 5'-nucleotidase: GC089_02830; 5'/3'-nucleotidase: GC089_03355.

This pathway is Nucleotide metabolism - Cellulomonas sp. JZ18.
KEGG pathway cej01232
Class: Pathway map

Modules complete in this genome:
Adenine ribonucleotide biosynthesis, IMP => ADP,ATP (M00049)
